Nucleotide metabolism - Nocardioides faecalis
KEGG pathway nfc01232
Organism: Nocardioides faecalis (Prokaryotes > Bacteria > Actinomycetota > Nocardioides)
Projected from a reference pathway through KEGG orthologs, so not all of it need apply to this organism.
Class: Pathway map

Guanine ribonucleotide biosynthesis, IMP => GDP,GTP (module M00050, complete in this genome):
1) IMP => Xanthosine 5'-phosphate. IMP + NAD+ + H2O <=> Xanthosine 5'-phosphate + NADH + H+ (R01130, EC 1.1.1.205). Catalysed by IMP dehydrogenase: KG111_14680, guaB (KG111_14720).
2) Xanthosine 5'-phosphate => GMP. ATP + Xanthosine 5'-phosphate + Ammonia <=> AMP + Diphosphate + GMP (R01230, EC 6.3.5.2). Catalysed by GMP synthase (glutamine-hydrolysing): guaA (KG111_14650). Alternatively: ATP + Xanthosine 5'-phosphate + L-Glutamine + H2O <=> AMP + Diphosphate + GMP + L-Glutamate (R01231, EC 6.3.5.2). Catalysed by GMP synthase (glutamine-hydrolysing): guaA.
3) GMP <=> GDP. ATP + GMP <=> ADP + GDP (R00332, EC 2.7.4.8). Catalysed by guanylate kinase: gmk (KG111_08165).
4) GDP <=> GTP. ATP + GDP <=> ADP + GTP (R00330, EC 2.7.4.6). Catalysed by nucleoside-diphosphate kinase: ndk (KG111_04295).

Pyrimidine ribonucleotide biosynthesis, UMP => UDP/UTP,CDP/CTP (module M00052, complete in this genome):
1) UMP <=> UDP. ATP + UMP <=> ADP + UDP (R00158, EC 2.7.4.22). Catalysed by uridylate kinase: pyrH (KG111_05430).
2) UDP <=> UTP. ATP + UDP <=> ADP + UTP (R00156, EC 2.7.4.6). Catalysed by nucleoside-diphosphate kinase: ndk.
3) UTP => CTP. ATP + UTP + Ammonia <=> ADP + Orthophosphate + CTP (R00571, EC 6.3.4.2). Catalysed by CTP synthase: KG111_09875. Alternatively: ATP + UTP + L-Glutamine + H2O <=> ADP + Orthophosphate + CTP + L-Glutamate (R00573, EC 6.3.4.2). Catalysed by CTP synthase: KG111_09875.
4) CTP <=> CDP. ATP + CDP <=> ADP + CTP (R00570, EC 2.7.4.6). Catalysed by nucleoside-diphosphate kinase: ndk.

Adenine ribonucleotide biosynthesis, IMP => ADP,ATP (module M00049, complete in this genome):
1) IMP => N6-(1,2-Dicarboxyethyl)-AMP. GTP + IMP + L-Aspartate <=> GDP + Orthophosphate + N6-(1,2-Dicarboxyethyl)-AMP (R01135, EC 6.3.4.4). Catalysed by adenylosuccinate synthase: KG111_16230.
2) N6-(1,2-Dicarboxyethyl)-AMP => AMP. N6-(1,2-Dicarboxyethyl)-AMP <=> Fumarate + AMP (R01083, EC 4.3.2.2). Catalysed by adenylosuccinate lyase: KG111_16205.
3) AMP <=> ADP. ATP + AMP <=> 2 ADP (R00127, EC 2.7.4.3). Catalysed by adenylate kinase: KG111_14135.
4) ADP <=> ATP. ATP + NDP <=> ADP + Nucleoside triphosphate (R00331, EC 2.7.4.6). Catalysed by nucleoside-diphosphate kinase: ndk.

Deoxyribonucleotide biosynthesis, ADP/GDP/CDP/UDP => dATP/dGTP/dCTP/dUTP (module M00053, partly present):
1) ADP => dADP. dADP + Thioredoxin disulfide + H2O <=> Thioredoxin + ADP (R02017, EC 1.17.4.1). Catalysed by ribonucleoside-diphosphate reductase alpha chain: KG111_03230.
2) dADP <=> dATP. ATP + dADP <=> ADP + dATP (R01137, EC 2.7.4.6). Catalysed by nucleoside-diphosphate kinase: ndk.
3) New starting compound: GDP => dGDP. dGDP + Thioredoxin disulfide + H2O <=> GDP + Thioredoxin (R02019, EC 1.17.4.1). Catalysed by ribonucleoside-diphosphate reductase alpha chain: KG111_03230.
4) dGDP <=> dGTP. ATP + dGDP <=> ADP + dGTP (R01857, EC 2.7.4.6). Catalysed by nucleoside-diphosphate kinase: ndk.
5) New starting compound: CDP => dCDP. dCDP + Thioredoxin disulfide + H2O <=> Thioredoxin + CDP (R02024, EC 1.17.4.1). Catalysed by ribonucleoside-diphosphate reductase alpha chain: KG111_03230.
6) dCDP <=> dCTP. ATP + dCDP <=> ADP + dCTP (R02326, EC 2.7.4.6). Catalysed by nucleoside-diphosphate kinase: ndk.
7) New starting compound: UDP <=> dUDP. dUDP + Thioredoxin disulfide + H2O <=> Thioredoxin + UDP (R02018, EC 1.17.4.1). Catalysed by ribonucleoside-diphosphate reductase alpha chain: KG111_03230.
8) dUDP <=> dUTP. ATP + dUDP <=> ADP + dUTP (R02331, EC 2.7.4.6). Catalysed by nucleoside-diphosphate kinase: ndk.

Pyrimidine deoxyribonucleotide biosynthesis, UDP => dTTP (module M00938, partly present):
1) UDP <=> dUDP. Reaction R02018 (KG111_03230), as in step 7 of module M00053.
2) dUDP <=> dUTP. Reaction R02331 (ndk), as in step 8 of module M00053.
3) dUTP => dUMP. dUTP + H2O <=> dUMP + Diphosphate (R02100, EC 3.6.1.23). Catalysed by dUTP diphosphatase: dut (KG111_10385).
4) dUMP => dTMP. dUMP + 5,10-Methylenetetrahydrofolate <=> Dihydrofolate + dTMP (R02101, EC 2.1.1.45). Catalysed by thymidylate synthase: KG111_07340.
5) dTMP => dTDP. ATP + dTMP <=> ADP + dTDP (R02094, EC 2.7.4.9). Catalysed by dTMP kinase: tmk (KG111_01010).
6) dTDP <=> dTTP. ATP + dTDP <=> ADP + dTTP (R02093, EC 2.7.4.6). Catalysed by nucleoside-diphosphate kinase: ndk.

Further reactions:
  Adenosine => Inosine. Adenosine + H2O <=> Inosine + Ammonia (R01560, EC 3.5.4.4). Catalysed by adenosine deaminase: KG111_02245, KG111_14285; purine-nucleoside/S-methyl-5'-thioadenosine phosphorylase / adenosine deaminase: pgeF (KG111_10800).
  Inosine <=> Hypoxanthine. Inosine + Orthophosphate <=> Hypoxanthine + alpha-D-Ribose 1-phosphate (R01863, EC 2.4.2.1). Catalysed by purine-nucleoside phosphorylase: KG111_03815; purine-nucleoside/S-methyl-5'-thioadenosine phosphorylase / adenosine deaminase: pgeF; purine/pyrimidine-nucleoside phosphorylase: KG111_03285.
  Hypoxanthine => Xanthine. Hypoxanthine + NAD+ + H2O <=> Xanthine + NADH + H+ (R01768, EC 1.17.1.4). Catalysed by xanthine dehydrogenase YagR molybdenum-binding subunit: KG111_06900; xanthine dehydrogenase YagS FAD-binding subunit: KG111_06905; xanthine dehydrogenase small subunit: KG111_13935; xanthine dehydrogenase large subunit: xdhB (KG111_13930); xanthine dehydrogenase YagT iron-sulfur-binding subunit: KG111_06910.
  Guanosine <=> Guanine. Guanosine + Orthophosphate <=> Guanine + alpha-D-Ribose 1-phosphate (R02147, EC 2.4.2.1). Catalysed by purine-nucleoside phosphorylase: KG111_03815; purine-nucleoside/S-methyl-5'-thioadenosine phosphorylase / adenosine deaminase: pgeF; purine/pyrimidine-nucleoside phosphorylase: KG111_03285.
  Adenine <=> AMP. AMP + Diphosphate <=> Adenine + 5-Phospho-alpha-D-ribose 1-diphosphate (R00190, EC 2.4.2.7). Catalysed by adenine phosphoribosyltransferase: KG111_07970.
  Hypoxanthine => IMP. IMP + Diphosphate <=> Hypoxanthine + 5-Phospho-alpha-D-ribose 1-diphosphate (R01132, EC 2.4.2.8). Catalysed by hypoxanthine phosphoribosyltransferase: hpt (KG111_01660).
  dGTP => Deoxyguanosine. dGTP + H2O <=> Deoxyguanosine + Triphosphate (R01856, EC 3.1.5.1). Catalysed by dGTPase: KG111_06045.
  Deoxyguanosine <=> Guanine. Deoxyguanosine + Orthophosphate <=> Guanine + 2-Deoxy-D-ribose 1-phosphate (R01969, EC 2.4.2.1). Catalysed by purine-nucleoside phosphorylase: KG111_03815.
  Guanine => GMP. GMP + Diphosphate <=> Guanine + 5-Phospho-alpha-D-ribose 1-diphosphate (R01229, EC 2.4.2.8). Catalysed by hypoxanthine phosphoribosyltransferase: hpt.
  dGMP <=> dGDP. ATP + dGMP <=> ADP + dGDP (R02090, EC 2.7.4.8). Catalysed by guanylate kinase: gmk.
  Uracil => UMP. UMP + Diphosphate <=> Uracil + 5-Phospho-alpha-D-ribose 1-diphosphate (R00966, EC 2.4.2.9). Catalysed by uracil phosphoribosyltransferase: upp (KG111_16910); pyrimidine operon attenuation protein / uracil phosphoribosyltransferase: pyrR (KG111_08120).
  Uridine <=> Uracil. Uridine + Orthophosphate <=> Uracil + alpha-D-Ribose 1-phosphate (R01876, EC 2.4.2.2). Catalysed by purine/pyrimidine-nucleoside phosphorylase: KG111_03285.
  CMP <=> CDP. ATP + CMP <=> ADP + CDP (R00512, EC 2.7.4.25). Catalysed by CMP/dCMP kinase: KG111_09810.
  Cytidine => Uridine. Cytidine + H2O <=> Uridine + Ammonia (R01878, EC 3.5.4.5). Catalysed by cytidine deaminase: KG111_14300.
  Cytidine <=> Cytosine. Cytidine + Orthophosphate <=> Cytosine + alpha-D-Ribose 1-phosphate (R02296, EC 2.4.2.2). Catalysed by purine/pyrimidine-nucleoside phosphorylase: KG111_03285.
  dUMP => dUDP. ATP + dUMP <=> ADP + dUDP (R02098, EC 2.7.4.9). Catalysed by dTMP kinase: tmk.
  Deoxyuridine => dUMP. ATP + Deoxyuridine <=> ADP + dUMP (R02099, EC 2.7.1.21). Catalysed by thymidine kinase: KG111_06620.
  dCMP <=> dCDP. ATP + dCMP <=> ADP + dCDP (R01665, EC 2.7.4.25). Catalysed by CMP/dCMP kinase: KG111_09810.
  Deoxycytidine => Deoxyuridine. Deoxycytidine + H2O <=> Deoxyuridine + Ammonia (R02485, EC 3.5.4.5). Catalysed by cytidine deaminase: KG111_14300.
  dCTP => dUTP. dCTP + H2O <=> dUTP + Ammonia (R02325, EC 3.5.4.13). Catalysed by dCTP deaminase: KG111_16650.
  Thymidine => dTMP. ATP + Thymidine <=> ADP + dTMP (R01567, EC 2.7.1.21). Catalysed by thymidine kinase: KG111_06620.
  Thymidine <=> Thymine. Thymidine + Orthophosphate <=> Thymine + 2-Deoxy-D-ribose 1-phosphate (R01570, EC 2.4.2.2, 2.4.2.4). Catalysed by thymidine phosphorylase: KG111_14295; purine/pyrimidine-nucleoside phosphorylase: KG111_03285.
  dTTP => dTMP. dTTP + H2O <=> dTMP + Diphosphate (R11323, EC 3.6.1.-). Catalysed by nucleoside triphosphate pyrophosphatase: maf (KG111_03935).
  Adenosine <=> AMP. ATP + Adenosine <=> ADP + AMP (R00185, EC 2.7.1.20). Catalysed by adenosine kinase: KG111_11205.
  Adenosine <=> Adenine. Adenosine + Orthophosphate <=> Adenine + alpha-D-Ribose 1-phosphate (R01561, EC 2.4.2.1). Catalysed by purine-nucleoside phosphorylase: KG111_03815; purine-nucleoside/S-methyl-5'-thioadenosine phosphorylase / adenosine deaminase: pgeF; purine/pyrimidine-nucleoside phosphorylase: KG111_03285.
  Xanthine => Xanthosine 5'-phosphate. Xanthosine 5'-phosphate + Diphosphate <=> Xanthine + 5-Phospho-alpha-D-ribose 1-diphosphate (R02142, EC 2.4.2.8). Catalysed by hypoxanthine phosphoribosyltransferase: hpt.
  Xanthosine <=> Xanthine. Xanthosine + Orthophosphate <=> Xanthine + alpha-D-Ribose 1-phosphate (R02297, EC 2.4.2.1). Catalysed by purine-nucleoside phosphorylase: KG111_03815; purine/pyrimidine-nucleoside phosphorylase: KG111_03285.
  UTP => UMP. UTP + H2O <=> UMP + Diphosphate (R00662, EC 3.6.1.-). Catalysed by nucleoside triphosphate pyrophosphatase: maf.
  CTP => CMP. CTP + H2O <=> CMP + Diphosphate (R00515, EC 3.6.1.-). Catalysed by nucleoside triphosphate pyrophosphatase: maf.
  XTP => Xanthosine 5'-phosphate. XTP + H2O <=> Xanthosine 5'-phosphate + Diphosphate (R02720, EC 3.6.1.66). Catalysed by XTP/dITP diphosphohydrolase: rdgB (KG111_13210).
  dIDP <=> dITP. ATP + dIDP <=> ADP + dITP (R03530, EC 2.7.4.6). Catalysed by nucleoside-diphosphate kinase: ndk.
  dITP => 2'-Deoxyinosine 5'-phosphate. dITP + H2O <=> 2'-Deoxyinosine 5'-phosphate + Diphosphate (R03531, EC 3.6.1.66). Catalysed by XTP/dITP diphosphohydrolase: rdgB.
  Deoxyinosine <=> Hypoxanthine. Deoxyinosine + Orthophosphate <=> Hypoxanthine + 2-Deoxy-D-ribose 1-phosphate (R02748, EC 2.4.2.1). Catalysed by purine-nucleoside phosphorylase: KG111_03815.
  IDP <=> ITP. ATP + IDP <=> ADP + ITP (R00722, EC 2.7.4.6). Catalysed by nucleoside-diphosphate kinase: ndk.
  dAMP <=> dADP. ATP + dAMP <=> ADP + dADP (R01547, EC 2.7.4.3). Catalysed by adenylate kinase: KG111_14135.
  Deoxyadenosine => Deoxyinosine. Deoxyadenosine + H2O <=> Deoxyinosine + Ammonia (R02556, EC 3.5.4.4). Catalysed by adenosine deaminase: KG111_02245, KG111_14285.
  Deoxyadenosine <=> Adenine. Deoxyadenosine + Orthophosphate <=> Adenine + 2-Deoxy-D-ribose 1-phosphate (R02557, EC 2.4.2.1). Catalysed by purine-nucleoside phosphorylase: KG111_03815.

Modules complete in this genome:
  Adenine ribonucleotide biosynthesis, IMP => ADP,ATP (M00049)
  Guanine ribonucleotide biosynthesis, IMP => GDP,GTP (M00050)
  Pyrimidine ribonucleotide biosynthesis, UMP => UDP/UTP,CDP/CTP (M00052)
